One subsystem of Model Exported from COBRA Toolbox (SBRCNottingham/CnecatorGSM), a genome-scale metabolic model of Cupriavidus necator H16: 8 reactions and 10 genes.
The model file names no subsystems; reactions are grouped by the subsystem or pathway that their identifiers have in BiGG, VMH, KEGG or MetaCyc, so a group may be only a fragment of its pathway.

1. PRIBFAICARPISOM-RXN, EC 5.3.1.16
   1-(5-phospho-β-D-ribosyl)-5-[(5-phosphoribosylamino)methylideneamino]imidazole-4-carboxamide ⇌ phosphoribulosylformimino-AICAR-phosphate  (cytosol)
   Genes: hisA
   Rhea 15470; KEGG R04640

2. GLUTAMIDOTRANS-RXN, EC 4.3.2.10
   phosphoribulosylformimino-AICAR-phosphate + L-glutamine ⇌ L-glutamate + 5-amino-1-(5-phospho-D-ribosyl)imidazole-4-carboxamide + H+ + D-erythro-imidazole-glycerol-phosphate  (cytosol)
   Genes: hisF and hisH
   Rhea 24793; KEGG R04558

3. HISTAMINOTRANS-RXN, EC 2.6.1.9
   L-glutamate + imidazole acetol-phosphate ⇌ L-histidinol phosphate + 2-oxoglutarate  (cytosol)
   Genes: hisC1 or hisC2
   Rhea 23747; KEGG R03243

4. HISTIDPHOS-RXN, EC 3.1.3.15
   H2O + L-histidinol phosphate ⇌ phosphate + histidinol  (cytosol)
   Rhea 14466; KEGG R03013

5. RXN-8001, EC 1.1.1.23
   H2O + 2 NAD+ + histidinol → 2 NADH + L-histidine + 3 H+  (cytosol)
   Genes: h16_A1694 or hisD
   Rhea 20641; KEGG R01158

6. ATPPHOSPHORIBOSYLTRANS-RXN, EC 2.4.2.17
   ATP + H+ + 5-phospho-α-D-ribose 1-diphosphate → diphosphate + 1-(5-phospho-β-D-ribosyl)-ATP  (cytosol)
   Genes: hisG
   Rhea 18476; KEGG R01071

7. HISTPRATPHYD-RXN, EC 3.6.1.31
   H2O + 1-(5-phospho-β-D-ribosyl)-ATP ⇌ diphosphate + 1-(5-phospho-β-D-ribosyl)-AMP + 2 H+  (cytosol)
   Genes: hisE
   Rhea 22829; KEGG R04035

8. HISTCYCLOHYD-RXN, EC 3.5.4.19
   H2O + 1-(5-phospho-β-D-ribosyl)-AMP ⇌ 1-(5-phospho-β-D-ribosyl)-5-[(5-phosphoribosylamino)methylideneamino]imidazole-4-carboxamide  (cytosol)
   Genes: hisI
   Rhea 20050; KEGG R04037

Subsystem: Histidine metabolism